A KEGG organism pathway
Organism: Mycobacterium sp. KMS (Prokaryotes > Bacteria > Actinomycetota > Mycobacterium)
The steps and any description are KEGG's general ones. This genome's genes are matched to them by orthology.

## Reactions
* 2-Hydroxy-2,4-pentadienoate => 4-Hydroxy-2-oxopentanoate. 2-Hydroxy-2,4-pentadienoate + H2O <=> 4-Hydroxy-2-oxopentanoate (R02601, EC 4.2.1.80). Catalysed by 2-keto-4-pentenoate hydratase: Mkms_4749, Mkms_5833.
* 4-Hydroxy-2-oxopentanoate => Pyruvate + Acetaldehyde. Acetaldehyde + Pyruvate <=> 4-Hydroxy-2-oxopentanoate (R00750, EC 4.1.3.39). Catalysed by 4-hydroxy 2-oxovalerate aldolase: Mkms_4747, Mkms_5835.
* Acetaldehyde <=> Acetyl-CoA. Acetaldehyde + CoA + NAD+ <=> Acetyl-CoA + NADH + H+ (R00228, EC 1.2.1.10). Catalysed by acetaldehyde dehydrogenase: Mkms_4748, Mkms_5834.
* Toluate => cis-1,2-Dihydroxy-4-methylcyclohexa-3,5-diene-1-carboxylate. Toluate + Oxygen + NADH + H+ <=> cis-1,2-Dihydroxy-4-methylcyclohexa-3,5-diene-1-carboxylate + NAD+ (R05290, EC 1.14.12.-). Catalysed by benzoate/toluate 1,2-dioxygenase subunit alpha: Mkms_1391; benzoate/toluate 1,2-dioxygenase subunit beta: Mkms_1390; benzoate/toluate 1,2-dioxygenase reductase component: Mkms_1389.
* o-Toluate => 1,2-Dihydroxy-6-methylcyclohexa-3,5-dienecarboxylate. o-Toluate + Oxygen + NADH + H+ <=> 1,2-Dihydroxy-6-methylcyclohexa-3,5-dienecarboxylate + NAD+ (R05428, EC 1.14.12.-). Catalysed by benzoate/toluate 1,2-dioxygenase subunit alpha: Mkms_1391; benzoate/toluate 1,2-dioxygenase subunit beta: Mkms_1390; benzoate/toluate 1,2-dioxygenase reductase component: Mkms_1389.
* m-Methylbenzoate => 1,6-Dihydroxy-5-methylcyclohexa-2,4-dienecarboxylate. m-Methylbenzoate + NADH + Oxygen + H+ <=> 1,6-Dihydroxy-5-methylcyclohexa-2,4-dienecarboxylate + NAD+ (R05665, EC 1.14.12.-). Catalysed by benzoate/toluate 1,2-dioxygenase subunit alpha: Mkms_1391; benzoate/toluate 1,2-dioxygenase subunit beta: Mkms_1390; benzoate/toluate 1,2-dioxygenase reductase component: Mkms_1389.
* Toluate => cis-1,2-Dihydroxy-4-methylcyclohexa-3,5-diene-1-carboxylate. Toluate + Oxygen + NADPH + H+ <=> cis-1,2-Dihydroxy-4-methylcyclohexa-3,5-diene-1-carboxylate + NADP+ (R05291, EC 1.14.12.-). Catalysed by benzoate/toluate 1,2-dioxygenase subunit alpha: Mkms_1391; benzoate/toluate 1,2-dioxygenase subunit beta: Mkms_1390; benzoate/toluate 1,2-dioxygenase reductase component: Mkms_1389.

Name of this pathway: Xylene degradation - Mycobacterium sp. KMS
KEGG pathway mkm00622
Class: Metabolism > Xenobiotics biodegradation and metabolism
